A KEGG organism pathway
Organism: Dehalogenimonas sp. WBC-2 (Prokaryotes > Bacteria > Chloroflexota > Dehalogenimonas)
Projected from a reference pathway through KEGG orthologs, so not all of it need apply to this organism.

Reaction sequence 1:
Step 1: IMP => Xanthosine 5'-phosphate. IMP + NAD+ + H2O <=> Xanthosine 5'-phosphate + NADH + H+ (R01130, EC 1.1.1.205). Catalysed by IMP dehydrogenase: DGWBC_1454.
Step 2: Xanthosine 5'-phosphate => GMP. ATP + Xanthosine 5'-phosphate + Ammonia <=> AMP + Diphosphate + GMP (R01230, EC 6.3.5.2). Catalysed by GMP synthase (glutamine-hydrolysing): DGWBC_0790. Alternatively: ATP + Xanthosine 5'-phosphate + L-Glutamine + H2O <=> AMP + Diphosphate + GMP + L-Glutamate (R01231, EC 6.3.5.2). Catalysed by GMP synthase (glutamine-hydrolysing): DGWBC_0790.
Step 3: GMP <=> GDP. ATP + GMP <=> ADP + GDP (R00332, EC 2.7.4.8). Catalysed by guanylate kinase: DGWBC_0236.
Step 4: GDP <=> GTP. ATP + GDP <=> ADP + GTP (R00330, EC 2.7.4.6). Catalysed by nucleoside-diphosphate kinase: DGWBC_1472.

Reaction sequence 2:
Step 1: UMP <=> UDP. ATP + UMP <=> ADP + UDP (R00158, EC 2.7.4.22). Catalysed by uridylate kinase: DGWBC_1332.
Step 2: UDP <=> UTP. ATP + UDP <=> ADP + UTP (R00156, EC 2.7.4.6). Catalysed by nucleoside-diphosphate kinase: DGWBC_1472.
Step 3: UTP => CTP. ATP + UTP + Ammonia <=> ADP + Orthophosphate + CTP (R00571, EC 6.3.4.2). Catalysed by CTP synthase: DGWBC_1666. Alternatively: ATP + UTP + L-Glutamine + H2O <=> ADP + Orthophosphate + CTP + L-Glutamate (R00573, EC 6.3.4.2). Catalysed by CTP synthase: DGWBC_1666.
Step 4: CTP <=> CDP. ATP + CDP <=> ADP + CTP (R00570, EC 2.7.4.6). Catalysed by nucleoside-diphosphate kinase: DGWBC_1472.

Reaction sequence 3:
Step 1: IMP => N6-(1,2-Dicarboxyethyl)-AMP. GTP + IMP + L-Aspartate <=> GDP + Orthophosphate + N6-(1,2-Dicarboxyethyl)-AMP (R01135, EC 6.3.4.4). Catalysed by adenylosuccinate synthase: DGWBC_1105.
Step 2: N6-(1,2-Dicarboxyethyl)-AMP => AMP. N6-(1,2-Dicarboxyethyl)-AMP <=> Fumarate + AMP (R01083, EC 4.3.2.2). Catalysed by adenylosuccinate lyase: DGWBC_0786.
Step 3: AMP <=> ADP. ATP + AMP <=> 2 ADP (R00127, EC 2.7.4.3). Catalysed by adenylate kinase: DGWBC_0502.
Step 4: ADP <=> ATP. ATP + NDP <=> ADP + Nucleoside triphosphate (R00331, EC 2.7.4.6). Catalysed by nucleoside-diphosphate kinase: DGWBC_1472.

Reaction sequence 4:
Step 1: ADP => dADP. dADP + Thioredoxin disulfide + H2O <=> Thioredoxin + ADP (R02017, EC 1.17.4.1). Catalysed by ribonucleoside-diphosphate reductase alpha chain: DGWBC_0296, DGWBC_0410, DGWBC_1571, DGWBC_1642, DGWBC_1745.
Step 2: dADP <=> dATP. ATP + dADP <=> ADP + dATP (R01137, EC 2.7.4.6). Catalysed by nucleoside-diphosphate kinase: DGWBC_1472.
Step 3: New starting compound: GDP => dGDP. dGDP + Thioredoxin disulfide + H2O <=> GDP + Thioredoxin (R02019, EC 1.17.4.1). Catalysed by ribonucleoside-diphosphate reductase alpha chain: DGWBC_0296, DGWBC_0410, DGWBC_1571, DGWBC_1642, DGWBC_1745.
Step 4: dGDP <=> dGTP. ATP + dGDP <=> ADP + dGTP (R01857, EC 2.7.4.6). Catalysed by nucleoside-diphosphate kinase: DGWBC_1472.
Step 5: New starting compound: CDP => dCDP. dCDP + Thioredoxin disulfide + H2O <=> Thioredoxin + CDP (R02024, EC 1.17.4.1). Catalysed by ribonucleoside-diphosphate reductase alpha chain: DGWBC_0296, DGWBC_0410, DGWBC_1571, DGWBC_1642, DGWBC_1745.
Step 6: dCDP <=> dCTP. ATP + dCDP <=> ADP + dCTP (R02326, EC 2.7.4.6). Catalysed by nucleoside-diphosphate kinase: DGWBC_1472.
Step 7: New starting compound: UDP <=> dUDP. dUDP + Thioredoxin disulfide + H2O <=> Thioredoxin + UDP (R02018, EC 1.17.4.1). Catalysed by ribonucleoside-diphosphate reductase alpha chain: DGWBC_0296, DGWBC_0410, DGWBC_1571, DGWBC_1642, DGWBC_1745.
Step 8: dUDP <=> dUTP. ATP + dUDP <=> ADP + dUTP (R02331, EC 2.7.4.6). Catalysed by nucleoside-diphosphate kinase: DGWBC_1472.

Reaction sequence 5:
Step 1: UDP <=> dUDP. Reaction R02018 (DGWBC_0296, DGWBC_0410, DGWBC_1571, DGWBC_1642, DGWBC_1745), as in step 7 of reaction sequence 4.
Step 2: dUDP <=> dUTP. Reaction R02331 (DGWBC_1472), as in step 8 of reaction sequence 4.
Step 3: dUTP => dUMP. dUTP + H2O <=> dUMP + Diphosphate (R02100, EC 3.6.1.23). Catalysed by dUTP diphosphatase: DGWBC_1493.
Step 4: dUMP => dTMP. dUMP + 5,10-Methylenetetrahydrofolate <=> Dihydrofolate + dTMP (R02101, EC 2.1.1.45). Catalysed by thymidylate synthase: DGWBC_0805. Alternatively: 5,10-Methylenetetrahydrofolate + dUMP + NADPH + H+ <=> Tetrahydrofolate + dTMP + NADP+ (R06613, EC 2.1.1.148). Catalysed by thymidylate synthase (FAD): DGWBC_0437.
Step 5: dTMP => dTDP. ATP + dTMP <=> ADP + dTDP (R02094, EC 2.7.4.9). Catalysed by dTMP kinase: DGWBC_1070.
Step 6: dTDP <=> dTTP. ATP + dTDP <=> ADP + dTTP (R02093, EC 2.7.4.6). Catalysed by nucleoside-diphosphate kinase: DGWBC_1472.

Further reactions:
- IMP => Inosine. IMP + H2O <=> Inosine + Orthophosphate (R01126, EC 3.1.3.5). Catalysed by 5'/3'-nucleotidase: surE (DGWBC_1089); 5'-nucleotidase / UDP-sugar diphosphatase: DGWBC_1636.
- AMP => Adenosine. AMP + H2O <=> Adenosine + Orthophosphate (R00183, EC 3.1.3.5). Catalysed by 5'/3'-nucleotidase: surE; 5'-nucleotidase / UDP-sugar diphosphatase: DGWBC_1636.
- GMP => Guanosine. GMP + H2O <=> Guanosine + Orthophosphate (R01227, EC 3.1.3.5). Catalysed by 5'/3'-nucleotidase: surE; 5'-nucleotidase / UDP-sugar diphosphatase: DGWBC_1636.
- Adenine => Hypoxanthine. Adenine + H2O <=> Hypoxanthine + Ammonia (R01244, EC 3.5.4.2). Catalysed by adenine deaminase: DGWBC_1083.
- Hypoxanthine => IMP. IMP + Diphosphate <=> Hypoxanthine + 5-Phospho-alpha-D-ribose 1-diphosphate (R01132, EC 2.4.2.8). Catalysed by hypoxanthine phosphoribosyltransferase: DGWBC_1084.
- dGTP => Deoxyguanosine. dGTP + H2O <=> Deoxyguanosine + Triphosphate (R01856, EC 3.1.5.1). Catalysed by dGTPase: DGWBC_1039.
- dGMP => Deoxyguanosine. dGMP + H2O <=> Deoxyguanosine + Orthophosphate (R01968, EC 3.1.3.5). Catalysed by 5'/3'-nucleotidase: surE; 5'-nucleotidase / UDP-sugar diphosphatase: DGWBC_1636.
- Guanine => GMP. GMP + Diphosphate <=> Guanine + 5-Phospho-alpha-D-ribose 1-diphosphate (R01229, EC 2.4.2.8). Catalysed by hypoxanthine phosphoribosyltransferase: DGWBC_1084.
- dGMP <=> dGDP. ATP + dGMP <=> ADP + dGDP (R02090, EC 2.7.4.8). Catalysed by guanylate kinase: DGWBC_0236.
- Uracil => UMP. UMP + Diphosphate <=> Uracil + 5-Phospho-alpha-D-ribose 1-diphosphate (R00966, EC 2.4.2.9). Catalysed by pyrimidine operon attenuation protein / uracil phosphoribosyltransferase: pryR (DGWBC_1183).
- UMP => Uridine. UMP + H2O <=> Uridine + Orthophosphate (R00963, EC 3.1.3.5). Catalysed by 5'/3'-nucleotidase: surE; 5'-nucleotidase / UDP-sugar diphosphatase: DGWBC_1636.
- CMP => Cytidine. CMP + H2O <=> Cytidine + Orthophosphate (R00511, EC 3.1.3.5). Catalysed by 5'/3'-nucleotidase: surE; 5'-nucleotidase / UDP-sugar diphosphatase: DGWBC_1636.
- dCMP => dUMP. dCMP + H2O <=> dUMP + Ammonia (R01663, EC 3.5.4.12). Catalysed by dCMP deaminase: comEB (DGWBC_1511).
- dUMP => dUDP. ATP + dUMP <=> ADP + dUDP (R02098, EC 2.7.4.9). Catalysed by dTMP kinase: DGWBC_1070.
- dUMP => Deoxyuridine. dUMP + H2O <=> Deoxyuridine + Orthophosphate (R02102, EC 3.1.3.5). Catalysed by 5'/3'-nucleotidase: surE; 5'-nucleotidase / UDP-sugar diphosphatase: DGWBC_1636.
- dCMP => Deoxycytidine. dCMP + H2O <=> Deoxycytidine + Orthophosphate (R01664, EC 3.1.3.5). Catalysed by 5'/3'-nucleotidase: surE; 5'-nucleotidase / UDP-sugar diphosphatase: DGWBC_1636.
- dTMP => Thymidine. dTMP + H2O <=> Thymidine + Orthophosphate (R01569, EC 3.1.3.5). Catalysed by 5'/3'-nucleotidase: surE; 5'-nucleotidase / UDP-sugar diphosphatase: DGWBC_1636.
- dTTP => dTMP. dTTP + H2O <=> dTMP + Diphosphate (R11323, EC 3.6.1.9). Catalysed by nucleoside triphosphate diphosphatase: DGWBC_0154.
- Xanthine => Xanthosine 5'-phosphate. Xanthosine 5'-phosphate + Diphosphate <=> Xanthine + 5-Phospho-alpha-D-ribose 1-diphosphate (R02142, EC 2.4.2.8). Catalysed by hypoxanthine phosphoribosyltransferase: DGWBC_1084.
- Xanthosine 5'-phosphate => Xanthosine. Xanthosine 5'-phosphate + H2O <=> Xanthosine + Orthophosphate (R02719, EC 3.1.3.5). Catalysed by 5'/3'-nucleotidase: surE; 5'-nucleotidase / UDP-sugar diphosphatase: DGWBC_1636.
- ATP => ADP. ATP + H2O <=> ADP + Orthophosphate (R00086, EC 3.6.1.15). Catalysed by nucleoside-triphosphatase: DGWBC_0095.
- ATP => AMP. ATP + H2O <=> AMP + Diphosphate (R00087, EC 3.6.1.9). Catalysed by nucleoside triphosphate diphosphatase: DGWBC_0154.
- GTP => GMP. GTP + H2O <=> GMP + Diphosphate (R00426, EC 3.6.1.9). Catalysed by nucleoside triphosphate diphosphatase: DGWBC_0154.
- UTP => UMP. UTP + H2O <=> UMP + Diphosphate (R00662, EC 3.6.1.9). Catalysed by nucleoside triphosphate diphosphatase: DGWBC_0154.
- CTP => CMP. CTP + H2O <=> CMP + Diphosphate (R00515, EC 3.6.1.9). Catalysed by nucleoside triphosphate diphosphatase: DGWBC_0154.
- XTP => Xanthosine 5'-phosphate. XTP + H2O <=> Xanthosine 5'-phosphate + Diphosphate (R02720, EC 3.6.1.66). Catalysed by XTP/dITP diphosphohydrolase: rdgB (DGWBC_0672).
- dIDP <=> dITP. ATP + dIDP <=> ADP + dITP (R03530, EC 2.7.4.6). Catalysed by nucleoside-diphosphate kinase: DGWBC_1472.
- dITP => 2'-Deoxyinosine 5'-phosphate. dITP + H2O <=> 2'-Deoxyinosine 5'-phosphate + Diphosphate (R03531, EC 3.6.1.66). Catalysed by XTP/dITP diphosphohydrolase: rdgB.
- 2'-Deoxyinosine 5'-phosphate => Deoxyinosine. 2'-Deoxyinosine 5'-phosphate + H2O <=> Deoxyinosine + Orthophosphate (R12958, EC 3.1.3.5). Catalysed by 5'/3'-nucleotidase: surE; 5'-nucleotidase / UDP-sugar diphosphatase: DGWBC_1636.
- IDP <=> ITP. ATP + IDP <=> ADP + ITP (R00722, EC 2.7.4.6). Catalysed by nucleoside-diphosphate kinase: DGWBC_1472.
- dAMP <=> dADP. ATP + dAMP <=> ADP + dADP (R01547, EC 2.7.4.3). Catalysed by adenylate kinase: DGWBC_0502.
- dAMP => Deoxyadenosine. dAMP + H2O <=> Deoxyadenosine + Orthophosphate (R02088, EC 3.1.3.5). Catalysed by 5'/3'-nucleotidase: surE; 5'-nucleotidase / UDP-sugar diphosphatase: DGWBC_1636.

This pathway is Nucleotide metabolism - Dehalogenimonas sp. WBC-2.
KEGG pathway dew01232
Class: Pathway map

Modules complete in this genome:
- Adenine ribonucleotide biosynthesis, IMP => ADP,ATP (M00049)
- Guanine ribonucleotide biosynthesis, IMP => GDP,GTP (M00050)
- Pyrimidine ribonucleotide biosynthesis, UMP => UDP/UTP,CDP/CTP (M00052)
